1689.18 (emmamglass/PATHGENN): Cyanoamino acid metabolism
Organism: Bifidobacterium dentium
3 reactions and 19 genes.
The model file names no subsystems; reactions are grouped by the subsystem or pathway that their identifiers have in BiGG, VMH, KEGG or MetaCyc, so a group may be only a fragment of its pathway.
Identifiers like noa:BKM31_32915 are KEGG genes, often of other species, which seem to stand in for this genome's matching genes.

1. (R)-Prunasin beta-D-glucohydrolase (rxn15343_c), EC 3.2.1.118
   H2O + (R)-Prunasin <=> Mandelonitrile + ALPHA-D-GLUCOSE  (cytosol)
   Genes: noa:BKM31_32915 or bsca:BBSC_2550 or bde:BDP_1676 or bdn:BBDE_1586 or bde:BDP_0949 or blf:BLIF_1964 or bde:BDP_2259 or now:GBF35_11770 or bde:BDP_2151 or bde:BDP_0511 or bde:BDP_0124 or bde:BDP_2254 or bde:BDP_0220 or bde:BDP_2213 or bde:BDP_1657 or bad:BAD_1611 or bde:BDP_0208 or bde:BDP_2253

2. amygdalin beta-glucosidase (rxn15387_c), EC 3.2.1.117
   (R)-Prunasin + ALPHA-D-GLUCOSE <=> (R)-Amygdalin + H2O  (cytosol)
   Genes: noa:BKM31_32915 or bsca:BBSC_2550 or bde:BDP_1676 or bdn:BBDE_1586 or bde:BDP_0949 or blf:BLIF_1964 or bde:BDP_2259 or now:GBF35_11770 or bde:BDP_2151 or bde:BDP_0511 or bde:BDP_0124 or bde:BDP_2254 or bde:BDP_0220 or bde:BDP_2213 or bde:BDP_1657 or bad:BAD_1611 or bde:BDP_0208 or bde:BDP_2253

3. Formamidase (rxn33524_c), EC 3.5.1.49
   Formamide + H2O => NH3 + Formate  (cytosol)
   Genes: reh:H16_B0476